Aminobenzoate degradation in Escherichia coli KTE157
Subsystem of AGORA2 Escherichia coli KTE157, a genome-scale metabolic model of Escherichia coli KTE157, version 2.01. It holds 4 reactions and 6 genes.

1. 4 hydroxybenzoate carboxy lyase phenol forming (4HBZCL)
   4-hydroxybenzoate + proton <=> Carbon dioxide + Phenol  (cytosol)
   Genes: WKC_RS02825

2. 4-Nitrophenyl phosphate phosphohydrolase (4NTPPH2), EC 3.1.3.1, 3.1.3.2, 3.1.3.41
   4-nitrophenyl phosphate(2-) + Water => proton + hydrogenphosphate + 4-Hydroxynitrobenzene, p-Nitrophenol  (cytosol)
   Genes: (WP_001538365.1 or WKC_RS22115) or WP_000114251.1

3. ATP:anthranilate N-adenylyltransferase (AAT)
   anthranilate + ATP <=> N-Adenylylanthranilate + Diphosphate  (cytosol)
   Genes: WKC_RS23455

4. Acylamide aminohydrolase (BZAMAH), EC 3.5.1.4
   Benzamide + Water => benzoate + Ammonium  (cytosol)
   Genes: WKC_RS23090

Genes: WKC_RS02825, WP_001538365.1, WKC_RS22115, WP_000114251.1, WKC_RS23455, WKC_RS23090